AGORA2 Staphylococcus aureus M1093: genome-scale metabolic model of Staphylococcus aureus M1093 (version 2.01)
AGORA2 reconstructs the metabolism of human-associated microbes: drafts from KBase/ModelSEED refined with the DEMETER pipeline (Heinken et al. 2023, PMID 36658342).

The model has 1388 reactions, 1159 metabolites and 818 genes. Metabolites by compartment: cytosol 999, extracellular space 160.

Subsystems (reactions, genes):
- Transport, extracellular: 181, 144
- Exchange/demand reaction: 177, 111
- Glycerophospholipid metabolism: 160, 22
- Fatty acid synthesis: 124, 11
- Cell wall biosynthesis: 74, 32
- Nucleotide interconversion: 67, 30
- Valine, leucine, and isoleucine metabolism: 33, 26
- Glycolysis/gluconeogenesis: 33, 33
- Ubiquinone and other terpenoid-quinone biosynthesis: 24, 12
- Arginine and proline metabolism: 24, 25
- Folate metabolism: 24, 18
- Pyrimidine synthesis: 23, 14
- Pyruvate metabolism: 22, 26
- Glycine, serine, alanine, and threonine metabolism: 22, 23
- Citric acid cycle: 21, 21
- Pentose phosphate pathway: 20, 19
- Methionine and cysteine metabolism: 19, 20
- Peptide metabolism: 18, 3
- Histidine metabolism: 17, 16
- Vitamin B2 metabolism: 14, 13
- Aminosugar metabolism: 13, 13
- Reactions with no subsystem: 13, 19
- Thiamine metabolism: 12, 9
- Vitamin B12 metabolism: 11, 3
- CoA synthesis: 11, 10
- Purine synthesis: 11, 12
- Phenylalanine metabolism: 11, 11
- Purine catabolism: 10, 9
- Heme synthesis: 10, 10
- Pyrimidine catabolism: 10, 4
- NAD metabolism: 10, 8
- Galactose metabolism: 9, 6
- Tryptophan metabolism: 9, 14
- Fatty acid oxidation: 9, 8
- Lysine metabolism: 8, 8
- Alanine and aspartate metabolism: 8, 7
- Terpenoid backbone biosynthesis: 8, 5
- Glutamate metabolism: 7, 10
- Glyoxylate and dicarboxylate metabolism: 7, 9
- Glutathione metabolism: 6, 4
- Urea cycle: 6, 7
- Cholesterol metabolism: 6, 5
- Fructose and mannose metabolism: 6, 6
- Butanoate metabolism: 5, 6
- Squalene and cholesterol synthesis: 5, 5
- Starch and sucrose metabolism: 5, 3
- Unassigned: 5, 4
- Propanoate metabolism: 4, 6
- Beta-alanine metabolism: 4, 3
- Drug metabolism: 4, 3
- Nucleotide salvage pathway: 4, 4
- Biotin metabolism: 4, 5
- Pentose and glucuronate interconversions: 3, 3
- Tetrahydrobiopterin metabolism: 3, 2
- Naphthalene degradation: 3, 1
- Inositol phosphate metabolism: 3, 1
- Tyrosine metabolism: 3, 4
- ROS detoxification: 3, 8
- Polycyclic aromatic hydrocarbon degradation: 2, 1
- Vitamin B6 metabolism: 2, 3
- Aminobenzoate degradation: 2, 2
- Methane metabolism: 2, 2
- Oxidative phosphorylation: 2, 5
- tRNA Charging: 2, 2
- Nitrogen metabolism: 2, 1
- Sulfur metabolism: 2, 4
- Benzoate degradation: 1, 1
- Miscellaneous: 1, 0
- Selenoamino acid metabolism: 1, 1
- Biosynthesis of siderophore group nonribosomal peptides: 1, 1
- Lipoate metabolism: 1, 2
- Others: 1, 1